Nucleotide interconversion in Enterococcus faecalis UAA1180
Subsystem of AGORA2 Enterococcus faecalis UAA1180, a genome-scale metabolic model of Enterococcus faecalis UAA1180, version 2.01. It holds 62 reactions and 33 genes.

reaction | equation | compartment | EC | gene rule | PMID
2,3-Cyclic UMP 3-nucleotidohydrolase | 2,3-cyclic UMP(1-) + Water => 3-UMP(2-) + proton | cytosol | 3.1.4.16 | UA1_RS14265 | -
2,3-Cyclic CMP 3-nucleotidohydrolase | 2,3-Cyclic CMP + Water => 3-cmp + proton | cytosol | 3.1.4.16 | UA1_RS14265 | -
2,3-Cyclic AMP 3-nucleotidohydrolase | 2,3-Cyclic AMP + Water => 3-AMP(2-) + proton | cytosol | 3.1.4.16 | UA1_RS14265 | -
2,3-Cyclic GMP 3-nucleotidohydrolase | 2,3-Cyclic GMP + Water => 3-GMP + proton | cytosol | 3.1.4.16 | UA1_RS14265 | -
Adenylate Kinase | AMP + ATP <=> 2 ADP | cytosol | 2.7.4.3 | 1158552.3.2857_17.peg | -
adenylate kinase (Inorganic triphosphate) | AMP + triphosphate(5-) <=> ADP + Diphosphate | cytosol | 2.7.4.3 | UA1_RS17390 | -
Adentylate Kinase (GTP) | AMP + GTP <=> ADP + GDP | cytosol | 2.7.4.10, 2.7.4.4 | 1158552.3.2857_17.peg | -
Adenylate Cyclase | ATP => 3,5-cyclic AMP(1-) + Diphosphate | cytosol | 4.6.1.1 | UA1_RS13405 or UA1_RS13405 | -
ADPribose Diphosphatase | ADPribose + Water => AMP + 2 proton + alpha-D-Ribose 5-phosphate | cytosol | 3.6.1.13 | UA1_RS13535 | -
3, 5-Bisphosphate Nucleotidase | Water + adenosine 3,5-bismonophosphate(4-) => AMP + hydrogenphosphate | cytosol | 3.1.3.7, 3.1.3.97 | - | -
ATPcytidine 5-Phosphotransferase | ATP + Cytidine => ADP + CMP + proton | cytosol | 2.7.1.213, 2.7.1.48 | UA1_RS05850 | -
cytidine kinase (GTP) | Cytidine + GTP => CMP + GDP + proton | cytosol | 2.7.1.213, 2.7.1.48 | UA1_RS05850 | -
Cytidylate Kinase (CMP) | ATP + CMP <=> ADP + CDP | cytosol | 2.7.4.14, 2.7.4.25 | UA1_RS09390 | -
adenylate kinase (CTP) | AMP + CTP <=> ADP + CDP | cytosol | - | 1158552.3.2857_17.peg | -
Nucleoside-Diphosphate Kinase (ATP:CDP) | ATP + CDP <=> ADP + CTP | cytosol | 2.7.4.6 | UA1_RS06895 | -
ribonucleoside-triphosphate reductase (CTP) | CTP + Reduced thioredoxin => dCTP + Water + Oxidized thioredoxin | cytosol | 1.17.4.2 | UA1_RS13805 | -
adenylate kinase (dCTP) | AMP + dCTP <=> ADP + dCDP | cytosol | - | 1158552.3.2857_17.peg | -
Cytidylate Kinase (dCMP) | ATP + dCMP <=> ADP + dCDP | cytosol | 2.7.4.13, 2.7.4.14, 2.7.4.25 | UA1_RS09390 | -
Nucleoside-Diphosphate Kinase (ATP:dCDP) | ATP + dCDP <=> ADP + dCTP | cytosol | 2.7.4.6 | UA1_RS06895 | -
Ribonucleoside-Diphosphate Reductase (CDP) | CDP + Reduced thioredoxin => dCDP + Water + Oxidized thioredoxin | cytosol | 1.17.4.1 | UA1_RS04390 and (UA1_RS04395 or UA1_RS09090) and UA1_RS04385 | -
Deoxyadenosine Deaminase | 2-deoxyadenosine + Water + proton => Deoxyinosine + Ammonium | cytosol | 3.5.4.4 | UA1_RS17140 | -
Deoxyadenosine Kinase | ATP + 2-deoxyadenosine => ADP + dAMP(2-) + proton | cytosol | 2.7.1.145, 2.7.1.74, 2.7.1.76 | UA1_RS05500 and UA1_RS05500 | -
ATP:AMP Phosphotransferase Ec:2.7.4.11 | ATP + dAMP(2-) <=> ADP + dADP | cytosol | 2.7.4.11 | UA1_RS17390 | -
adenylate kinase (dATP) | AMP + dATP <=> ADP + dADP | cytosol | - | 1158552.3.2857_17.peg | -
guanylate kinase (GMPdATP) | dATP + GMP <=> dADP + GDP | cytosol | 2.7.4.8 | UA1_RS15605 or UA1_RS13050 | -
Nucleoside-Diphosphate Kinase (ATP:dADP) | ATP + dADP <=> ADP + dATP | cytosol | 2.7.4.6 | UA1_RS06895 | -
Deoxyuridine Kinase (ATP:Deoxyuridine) | ATP + Deoxyuridine => ADP + dUMP + proton | cytosol | 2.7.1.145, 2.7.1.21 | UA1_RS12860 | -
Thymidylate Synthase | dUMP + 5,10-Methylenetetrahydrofolate => 7,8-Dihydrofolate + dTMP | cytosol | 2.1.1.45 | 1158552.3.1296_20.peg | -
DTMP Kinase | ATP + dTMP => ADP + dTDP | cytosol | 2.7.4.12, 2.7.4.13, 2.7.4.9 | UA1_RS13855 | -
adenylate kinase (dTTP) | AMP + dTTP <=> ADP + dTDP | cytosol | - | 1158552.3.2857_17.peg | -
Nucleoside-Diphosphate Kinase (ATP:dTDP) | ATP + dTDP <=> ADP + dTTP | cytosol | 2.7.4.6 | UA1_RS06895 | -
Deoxyuridine Phosphorylase | Deoxyuridine + hydrogenphosphate <=> 2-Deoxy-D-ribose 1-phosphate + uracil | cytosol | 2.4.2.1, 2.4.2.2, 2.4.2.3, 2.4.2.4 | (UA1_RS17200 or UA1_RS17205) or UA1_RS17150 | -
Nucleoside-Diphosphate Kinase (ATP:GDP) | ATP + GDP <=> ADP + GTP | cytosol | 2.7.4.6 | UA1_RS06895 | -
Nucleoside-Diphosphate Kinase (ATP:UDP) | ATP + UDP <=> ADP + UTP | cytosol | 2.7.4.6 | 1158552.3.778_16.peg | -
CTP Synthase (NH3) | ATP + Ammonium + UTP => ADP + CTP + 2 proton + hydrogenphosphate | cytosol | 6.3.4.2 | UA1_RS07740 | -
UTPcytidine 5-phosphotransferase | Cytidine + UTP => CMP + proton + UDP | cytosol | 2.7.1.48 | UA1_RS05850 | -
ribonucleoside-triphosphate reductase (UTP) | Reduced thioredoxin + UTP => dUTP + Water + Oxidized thioredoxin | cytosol | 1.17.4.2 | UA1_RS13805 | -
adenylate kinase (dUTP) | AMP + dUTP <=> ADP + dUDP | cytosol | - | 1158552.3.2857_17.peg | -
Nucleoside-Diphosphate Kinase (ATP:dUDP) | ATP + dUDP <=> ADP + dUTP | cytosol | 2.7.4.6 | UA1_RS06895 | -
Uridine triphosphate:AMP phosphotransferase | AMP + UTP <=> ADP + UDP | cytosol | 2.7.4.10 | 1158552.3.2857_17.peg | -
Purine-Nucleoside Phosphorylase (Adenosine) | Adenosine + hydrogenphosphate <=> Adenine + alpha-D-Ribose 1-phosphate | cytosol | 2.4.2.1 | UA1_RS17200 or UA1_RS17205 | -
adenine deaminase | Adenine + Water + proton => Hypoxanthine + Ammonium | cytosol | 3.5.4.2 | UA1_RS08105 | -
hypoxanthine dehydrogenase | Water + Hypoxanthine + Nicotinamide adenine dinucleotide => proton + Nicotinamide adenine dinucleotide - reduced + Xanthine | cytosol | 1.17.1.4 | UA1_RS12930 or UA1_RS12930 | -
Purine-Nucleoside Phosphorylase (Xanthosine) | hydrogenphosphate + xanthosine <=> alpha-D-Ribose 1-phosphate + Xanthine | cytosol | 2.4.2.-, 2.4.2.1 | UA1_RS17205 or UA1_RS17200 | -
Ribonucleoside-Diphosphate Reductase (ADP) | ADP + Reduced thioredoxin => dADP + Water + Oxidized thioredoxin | cytosol | 1.17.4.1 | UA1_RS04385 and (UA1_RS04395 or UA1_RS09090) and UA1_RS04390 | -
Ribonucleoside-Diphosphate Reductase (GDP) | GDP + Reduced thioredoxin => dGDP + Water + Oxidized thioredoxin | cytosol | 1.17.4.1 | (UA1_RS09090 or UA1_RS04395) and UA1_RS04390 and UA1_RS04385 | -
adenylate kinase (dGTP) | AMP + dGTP <=> ADP + dGDP | cytosol | - | 1158552.3.2857_17.peg | -
Deoxyguanylate Kinase (dGMP:ATP) | ATP + dGMP <=> ADP + dGDP | cytosol | 2.7.4.12, 2.7.4.13, 2.7.4.8 | UA1_RS13050 or UA1_RS15605 | -
Nucleoside-Diphosphate Kinase (ATP:dGDP) | ATP + dGDP <=> ADP + dGTP | cytosol | 2.7.4.6 | UA1_RS06895 | -
Ribonucleoside-Diphosphate Reductase (UDP) | Reduced thioredoxin + UDP => dUDP + Water + Oxidized thioredoxin | cytosol | 1.17.4.1 | UA1_RS04385 and UA1_RS04390 and (UA1_RS04395 or UA1_RS09090) | -
ribonucleoside-triphosphate reductase (ATP) | ATP + Reduced thioredoxin => dATP + Water + Oxidized thioredoxin | cytosol | 1.17.4.2 | UA1_RS13805 | -
ribonucleoside-triphosphate reductase (GTP) | GTP + Reduced thioredoxin => dGTP + Water + Oxidized thioredoxin | cytosol | 1.17.4.2 | UA1_RS13805 | -
Thymidine Kinase (ATP:Thymidine) | ATP + Thymidine => ADP + dTMP + proton | cytosol | 2.7.1.145, 2.7.1.21 | UA1_RS12860 | -
uridylate kinase (UMP) | ATP + UMP => ADP + UDP | cytosol | 2.7.4.22 | 1158552.3.1843_15.peg | -
ATP:Deoxyguanosine 5-Phosphotransferase | ATP + Deoxyguanosine => ADP + dGMP + proton | cytosol | 2.7.1.113 | UA1_RS05500 and UA1_RS05500 | -
Adenylosuccinate Synthase | L-aspartate + GTP + IMP => N6-(1,2-Dicarboxyethyl)-AMP + GDP + 2 proton + hydrogenphosphate | cytosol | 6.3.4.4 | 1158552.3.2701.peg | -
ITPcytidine 5-phosphotransferase | Cytidine + ITP(3-) => CMP + proton + IDP(3-) | cytosol | 2.7.4.14 | UA1_RS09390 | -
Nucleoside-Diphosphate Kinase (ATP:IDP) | ATP + IDP(3-) <=> ADP + ITP(3-) | cytosol | 2.7.4.6 | UA1_RS06895 | -
Guanylate Kinase (GMP:ATP) | ATP + GMP <=> ADP + GDP | cytosol | 2.7.4.8 | UA1_RS13050 or UA1_RS15605 | -
GMP Reductase | GMP + 2 proton + Nicotinamide adenine dinucleotide phosphate - reduced => IMP + Nicotinamide adenine dinucleotide phosphate + Ammonium | cytosol | 1.7.1.7 | 1158552.3.1872.peg | -
IMP Dehydrogenase | Water + IMP + Nicotinamide adenine dinucleotide => proton + Nicotinamide adenine dinucleotide - reduced + Xanthosine 5-phosphate | cytosol | 1.1.1.205 | 1158552.3.1575_19.peg or 1158552.3.2803_19.peg | -
GMP Synthase | ATP + L-glutamine + Water + Xanthosine 5-phosphate => AMP + L-glutamate + GMP + 2 proton + Diphosphate | cytosol | 6.3.5.2 | 1158552.3.2649_17.peg | -